Methane metabolism in Xanthomonas campestris pv. campestris (strain 8004)
Subsystem of Path2Models BMID000000141942, a genome-scale metabolic model of Xanthomonas campestris pv. campestris (strain 8004). It holds 29 reactions and 58 genes.
The model assigns no subsystems; reactions are grouped by the KEGG pathway of their KEGG reaction, so a group may be only a fragment of its pathway. Arrows are two-way because the pipeline did not curate directions.

reaction | equation | compartment | EC | gene rule | PMID
D-fructose-1,6-bisphosphate D-glyceraldehyde-3-phosphate-lyase (glycerone-phosphate-forming) | D-fructofuranose 1,6-bisphosphate(4-) ⇌ D-glyceraldehyde 3-phosphate + glycerone phosphate | intracellular | 4.1.2.13 | XC_0979 or MetaCyc_GCQG_977_MONOMER | -
ATP:D-fructose-6-phosphate 1-phosphotransferase | H(+) + D-fructofuranose 1,6-bisphosphate(4-) + ADP ⇌ ATP + beta-D-fructofuranose 6-phosphate(2-) | intracellular | 2.7.1.11 | XC_0872 or XC_0098 or MetaCyc_GCQG_870_MONOMER | -
D-Fructose-1,6-bisphosphate 1-phosphohydrolase | H2O + D-fructofuranose 1,6-bisphosphate(4-) ⇌ beta-D-fructofuranose 6-phosphate(2-) + phosphate | intracellular | 3.1.3.11 | XC_0098 or XC_0872 or MetaCyc_GCQG_96_MONOMER | -
3-Phosphoserine:2-oxoglutarate aminotransferase | 2-oxoglutarate + O-phospho-L-serine ⇌ 3-phospho-hydroxypyruvate + L-glutamate | intracellular | 2.6.1.52 | XC_2645 or MetaCyc_GCQG_2657_MONOMER | -
3-Phospho-D-glycerate:NAD+ 2-oxidoreductase | H(+) + NADH(2-) + 3-phospho-hydroxypyruvate ⇌ 3-phospho-D-glycerate + NAD(+) | intracellular | 1.1.1.95 | XC_0020 or XC_2364 or MetaCyc_GCQG_20_MONOMER or MetaCyc_GCQG_2373_MONOMER | -
2-Phospho-D-glycerate 2,3-phosphomutase | 3-phospho-D-glycerate ⇌ 2-phospho-D-glycerate | intracellular | 5.4.2.1, 5.4.2.4 | XC_1404 or XC_3287 or XC_3488 or MetaCyc_GCQG_1402_MONOMER or MetaCyc_GCQG_3310_MONOMER or MetaCyc_GCQG_3515_MONOMER | -
2-phospho-D-glycerate hydro-lyase (phosphoenolpyruvate-forming) | H2O + phosphoenolpyruvate ⇌ 2-phospho-D-glycerate | intracellular | 4.2.1.11 | XC_2531 or MetaCyc_GCQG_2380_MONOMER or MetaCyc_GCQG_2542_MONOMER | -
ATP:(R)-glycerate 2-phosphotransferase | H(+) + 2-phospho-D-glycerate + ADP ⇌ D-glycerate + ATP | intracellular | 2.7.1.165, 2.7.1.31 | MetaCyc_GCQG_4351_MONOMER | -
(S)-malate:NAD+ oxidoreductase | H(+) + NADH(2-) + oxaloacetate ⇌ NAD(+) + (S)-malate | intracellular | 1.1.1.299, 1.1.1.37, 1.1.1.38 | XC_3307 or MetaCyc_GCQG_3330_MONOMER | -
(S)-Malate:CoA ligase (ADP-forming) | CoA + ATP + (S)-malate ⇌ (S)-malyl-CoA + ADP + phosphate | intracellular | 6.2.1.9 | MetaCyc_GCQG_1062_MONOMER | -
(3S)-3-carboxy-3-hydroxypropanoyl-CoA glyoxylate-lyase (acetyl-CoA-forming) | acetyl-CoA(4-) + glyoxylate ⇌ (S)-malyl-CoA | intracellular | 4.1.3.24 | - | -
Formate:NAD+ oxidoreductase | formate + NAD(+) ⇌ NADH(2-) + CO(2) | intracellular | 1.2.1.2 | XC_1452 or MetaCyc_GCQG_1764_MONOMER | -
phosphate:oxaloacetate carboxy-lyase (adding phosphate;phosphoenolpyruvate-forming) | H(+) + oxaloacetate + phosphate ⇌ CO(2) + H2O + phosphoenolpyruvate | intracellular | 4.1.1.31 | XC_3479 | -
pyruvate:ferredoxin 2-oxidoreductase (CoA-acetylating) | H(+) + CO(2) + reduced ferredoxin + acetyl-CoA(4-) ⇌ CoA + oxidized ferredoxin + pyruvate | intracellular | 1.2.7.-, 1.2.7.1 | XC_0441 or XC_0443 or XC_0444 or XC_0588 or XC_2751 or XC_3689 or XC_3691 | -
ATP:pyruvate,water phosphotransferase | H2O + pyruvate + ATP ⇌ 2 H(+) + AMP + phosphoenolpyruvate + phosphate | intracellular | 2.7.9.2 | XC_1952 or XC_0978 or MetaCyc_GCQG_1956_MONOMER | -
formate:NADP+ oxidoreductase | formate + NADP(+) ⇌ CO(2) + NADPH | intracellular | 1.2.1.2, 1.2.1.43 | XC_1452 or MetaCyc_GCQG_1764_MONOMER | -
S-(hydroxymethyl)glutathione dehydrogenase | H(+) + NADH(2-) + S-formylglutathionate(1-) ⇌ S-(hydroxymethyl)glutathione(1-) + NAD(+) | intracellular | 1.-.-.-, 1.1.1.284 | XC_0686 or XC_0775 | -
S-(hydroxymethyl)glutathione synthase | formaldehyde + glutathione ⇌ S-(hydroxymethyl)glutathione(1-) | intracellular | 4.4.1.22 | XC_0776 | -
methanol:NAD+ oxidoreductase | H(+) + NADH(2-) + formaldehyde ⇌ methanol + NAD(+) | intracellular | 1.1.1.244 | XC_3037 or XC_3139 or XC_3993 or XC_4037 or MetaCyc_GCQG_677_MONOMER or MetaCyc_GCQG_680_MONOMER | -
Methanol:oxygen oxidereductase | hydrogen peroxide + formaldehyde ⇌ methanol + dioxygen | intracellular | 1.1.3.13 | XC_3037 or XC_3139 or XC_3993 or XC_4037 | -
methanol:ferricytochrome-c oxidoreductase | 2 H(+) + 2 ferrocytochrome c + formaldehyde ⇌ methanol + 2 ferricytochrome c | intracellular | 1.1.2.7 | XC_3037 or XC_3139 or XC_3993 or XC_4037 | -
S-Formylglutathione hydrolase | H2O + S-formylglutathionate(1-) ⇌ H(+) + formate + glutathione | intracellular | 3.1.2.12 | XC_0777 or MetaCyc_GCQG_775_MONOMER | -
ATP:acetate phosphotransferase | acetyl phosphate(2-) + ADP ⇌ acetate + ATP | intracellular | 2.7.2.1, 2.7.2.15 | MetaCyc_GCQG_3120_MONOMER | -
Acetate:CoA ligase (AMP-forming) | diphosphate(3-) + AMP + acetyl-CoA(4-) ⇌ CoA + acetate + ATP | intracellular | 6.2.1.1 | XC_4149 or MetaCyc_GCQG_4181_MONOMER | -
acetyl-CoA:phosphate acetyltransferase | CoA + acetyl phosphate(2-) ⇌ acetyl-CoA(4-) + phosphate | intracellular | 2.3.1.8 | MetaCyc_GCQG_819_MONOMER | -
O-phospho-L-serine phosphohydrolase | H2O + O-phospho-L-serine ⇌ L-serine + phosphate | intracellular | 3.1.3.2, 3.1.3.26, 3.1.3.3, 3.1.3.8 | - | -
5,10-Methylenetetrahydrofolate:glycine hydroxymethyltransferase | (6R)-5,10-methylenetetrahydrofolate + H2O + glycine ⇌ L-serine + (6S)-5,6,7,8-tetrahydrofolate | intracellular | 2.1.2.1 | XC_3544 or XC_1232 or MetaCyc_GCQG_471_MONOMER or MetaCyc_GCQG_3571_MONOMER | -
5,10-methylenetetrahydromethanopterin:glycine hydroxymethyltransferase | H2O + glycine + 5,10-methylenetetrahydromethanopterin(3-) ⇌ L-serine + 5,6,7,8-tetrahydromethanopterin(3-) | intracellular | 2.1.2.-, 2.1.2.1 | XC_3544 | -
L-Serine:glyoxylate aminotransferase | L-serine + glyoxylate ⇌ glycine + 3-hydroxypyruvate | intracellular | 2.6.1.45 | XC_3544 or MetaCyc_GCQG_290_MONOMER | -

Genes: XC_0979, MetaCyc_GCQG_977_MONOMER, XC_2531, MetaCyc_GCQG_2380_MONOMER, MetaCyc_GCQG_2542_MONOMER, XC_1404, XC_3287, XC_3488, MetaCyc_GCQG_1402_MONOMER, MetaCyc_GCQG_3310_MONOMER, MetaCyc_GCQG_3515_MONOMER, XC_0872, XC_0098, MetaCyc_GCQG_870_MONOMER, MetaCyc_GCQG_96_MONOMER, XC_4149, MetaCyc_GCQG_4181_MONOMER, XC_3307, MetaCyc_GCQG_3330_MONOMER, XC_0020, XC_2364, MetaCyc_GCQG_20_MONOMER, MetaCyc_GCQG_2373_MONOMER, XC_2645, MetaCyc_GCQG_2657_MONOMER, XC_3544, XC_1232, MetaCyc_GCQG_471_MONOMER, MetaCyc_GCQG_3571_MONOMER, XC_3479, XC_1952, XC_0978, MetaCyc_GCQG_1956_MONOMER, XC_1452, MetaCyc_GCQG_1764_MONOMER, XC_0777, MetaCyc_GCQG_775_MONOMER, XC_0686, XC_0775, XC_0776, XC_3037, XC_3139, XC_3993, XC_4037, MetaCyc_GCQG_677_MONOMER, MetaCyc_GCQG_680_MONOMER, XC_0441, XC_0443, XC_0444, XC_0588, XC_2751, XC_3689, XC_3691, MetaCyc_GCQG_290_MONOMER, MetaCyc_GCQG_3120_MONOMER, MetaCyc_GCQG_819_MONOMER, MetaCyc_GCQG_4351_MONOMER, MetaCyc_GCQG_1062_MONOMER